One subsystem of AGORA 1.03 Bacteroides timonensis AP1, a genome-scale metabolic model of Bacteroides timonensis AP1: 28 reactions and 23 genes.

reaction | equation | compartment | EC | gene rule | PMID
4-amino-4-deoxychorismate synthase | chorismate + L-glutamine => 4-amino-4-deoxychorismate + L-glutamate(1-) | cytosol | 2.6.1.85 | g.207957.CDS.3545 or g.207957.CDS.3545 or g.207957.CDS.5446 | -
4-aminobenzoate synthase | 4-amino-4-deoxychorismate => 4-Aminobenzoate + H+ + pyruvate | cytosol | 4.1.3.38 | g.207957.CDS.5701 | -
dihydropteroate synthase | 2-Amino-4-hydroxy-6-hydroxymethyl-7,8-dihydropteridine + 4-Aminobenzoate => Dihydropteroate + H2O | cytosol | - | g.207957.CDS.4469 | -
dihydrofolate synthase | ATP + Dihydropteroate + L-glutamate(1-) => ADP + 7,8-Dihydrofolate + H+ + phosphate | cytosol | 6.3.2.12, 6.3.2.17 | g.207957.CDS.4005 and g.207957.CDS.4005 | -
dihydrofolate reductase | 7,8-Dihydrofolate + NADP+ <=> Folate + NADPH | cytosol | - | g.207957.CDS.4133 or g.207957.CDS.5199 | -
Dihydrofolate Reductase | 7,8-Dihydrofolate + H+ + NADPH <=> NADP+ + 5,6,7,8-Tetrahydrofolate | cytosol | 1.5.1.3 | g.207957.CDS.5199 or g.207957.CDS.4133 | -
TetrahydrofolateL-glutamate gamma-ligase (ADP-forming) | ATP + L-glutamate(1-) + 5,6,7,8-Tetrahydrofolate => ADP + H+ + phosphate + Tetrahydrofolyl-[Glu](2) | cytosol | 6.3.2.17 | g.207957.CDS.4005 and g.207957.CDS.4005 | -
Formate-Tetrahydrofolate Ligase | ATP + Formate + 5,6,7,8-Tetrahydrofolate => 10-Formyltetrahydrofolate + ADP + phosphate | cytosol | - | g.207957.CDS.3230 | -
Folylpolyglutamate Synthetase (10Fthf) | 10-Formyltetrahydrofolate + ATP + 4 L-glutamate(1-) => 10-formyltetrahydrofolate-[Glu](5) + ADP + 3 H2O + H+ + phosphate | cytosol | - | g.207957.CDS.4005 and g.207957.CDS.4005 | -
formyltetrahydrofolate deformylase | 10-Formyltetrahydrofolate + H2O => Formate + H+ + 5,6,7,8-Tetrahydrofolate | cytosol | 3.5.1.10 | g.207957.CDS.5473 | -
Glutamate formiminotransferase (EC 2.1.2.5) @ Glutamate formyltransferase | 5-Formiminotetrahydrofolate + L-glutamate(1-) <=> N-Formimidoyl-L-glutamate + H+ + 5,6,7,8-Tetrahydrofolate | cytosol | - | g.207957.CDS.5775 or g.207957.CDS.2349 | -
Glycine Cleavage System | Glycine + NAD+ + 5,6,7,8-Tetrahydrofolate => CO2 + 5,10-Methylenetetrahydrofolate + NADH + Ammonium | cytosol | 1.4.4.2, 1.8.1.4, 2.1.2.10 | g.207957.CDS.2368 | -
methylenetetrahydrofolate reductase NADPH2 | 5-Methyltetrahydrofolate + NADP+ <=> 2 H+ + 5,10-Methylenetetrahydrofolate + NADPH | cytosol | - | g.207957.CDS.2383 | -
Methylenetetrahydrofolate Dehydrogenase (NADP) | 5,10-Methylenetetrahydrofolate + NADP+ <=> 5,10-Methenyltetrahydrofolate + NADPH | cytosol | 1.5.1.5 | g.207957.CDS.5023 and g.207957.CDS.5023 | -
aminomethyltransferase | 5-formyltetrahydrofolate(2-) + H+ <=> H2O + 5,10-Methenyltetrahydrofolate | cytosol | - | g.207957.CDS.2368 | -
Formiminotetrahydrofolate Cyclodeaminase (Ec 4.3.1.4) | 5-Formiminotetrahydrofolate + 2 H+ <=> 5,10-Methenyltetrahydrofolate + Ammonium | cytosol | - | g.207957.CDS.5291 | -
Methenyltetrahydrofolate Cyclohydrolase | H2O + 5,10-Methenyltetrahydrofolate <=> 10-Formyltetrahydrofolate + H+ | cytosol | 1.5.1.15, 3.5.4.9 | g.207957.CDS.3230 or (g.207957.CDS.5023 and g.207957.CDS.5023) | -
5-Methyltetrahydrofolate:NAD+ Oxidoreductase / Ec:1.5.1.20 | 5-Methyltetrahydrofolate + NAD+ <=> 2 H+ + 5,10-Methylenetetrahydrofolate + NADH | cytosol | - | g.207957.CDS.2383 | -
dihydropteroate synthase | 2-Amino-4-hydroxy-6-hydroxymethyl-7,8-dihydropteridine diphosphate + 4-Aminobenzoate => Dihydropteroate + Diphosphate | cytosol | 2.5.1.15 | g.207957.CDS.4469 | -
alkaline phosphatase (Dihydroneopterin) | 7,8-dihydroneopterin 3-triphosphate(4-) + 3 H2O => Dihydroneopterin + 2 H+ + 3 phosphate | cytosol | 3.1.3.1 | g.207957.CDS.5016 or g.207957.CDS.1289 | -
dihydroneopterin aldolase | Dihydroneopterin => 2-Amino-4-hydroxy-6-hydroxymethyl-7,8-dihydropteridine + glycolaldehyde | cytosol | - | g.207957.CDS.2541 | -
2-amino-4-hydroxy-6-hydroxymethyldihydropteridine diphosphokinase | 2-Amino-4-hydroxy-6-hydroxymethyl-7,8-dihydropteridine + ATP => 2-Amino-4-hydroxy-6-hydroxymethyl-7,8-dihydropteridine diphosphate + AMP + H+ | cytosol | - | g.207957.CDS.515 or g.207957.CDS.3317 | -
Meso-diaminopimelate D-dehydrogenase | meso-2,6-Diaminoheptanedioate + H2O + NADP+ <=> H+ + L-2-Amino-6-oxopimelate + NADPH + Ammonium | cytosol | - | g.207957.CDS.965 | -
5-Formethyltetrahydrofolate Cyclo-Ligase | 5-formyltetrahydrofolate(2-) + ATP => ADP + 5,10-Methenyltetrahydrofolate + phosphate | cytosol | 6.3.3.2 | g.207957.CDS.581 | -
GTP 7, 8-8, 9-Dihydrolase | GTP + H2O => Formamidopyrimidine nucleoside triphosphate | cytosol | 3.5.4.16 | g.207957.CDS.2551 | -
Formamidopyrimidine Nucleoside Triphosphate 7, 8-8, 9-Dihydrolase | Formamidopyrimidine nucleoside triphosphate + H2O => 2,5-Diaminopyrimidine nucleoside triphosphate + Formate + H+ | cytosol | 3.5.4.16 | g.207957.CDS.2551 | -
GTP 7, 8-8, 9-Dihydrolase | 2,5-Diaminopyrimidine nucleoside triphosphate => 2,5-Diamino-6-(5-triphosphoryl-3,4-trihydroxy-2-oxopentyl)- amino-4-oxopyrimidine | cytosol | 3.5.4.16 | g.207957.CDS.2551 | -
2-Amino-4-Hydroxy-6- (Erythro-1, 2, 3-Trihydroxypropyl) Dihydropteridine Triphosphate 7, 8-8, 9-Dihydrolase | 7,8-dihydroneopterin 3-triphosphate(4-) + H2O => 2,5-Diamino-6-(5-triphosphoryl-3,4-trihydroxy-2-oxopentyl)- amino-4-oxopyrimidine | cytosol | 3.5.4.16 | g.207957.CDS.2551 | -

Genes: g.207957.CDS.5701, g.207957.CDS.3545, g.207957.CDS.5446, g.207957.CDS.5016, g.207957.CDS.1289, g.207957.CDS.965, g.207957.CDS.4133, g.207957.CDS.5199, g.207957.CDS.4005, g.207957.CDS.2541, g.207957.CDS.4469, g.207957.CDS.2368, g.207957.CDS.5291, g.207957.CDS.581, g.207957.CDS.5473, g.207957.CDS.3230, g.207957.CDS.5775, g.207957.CDS.2349, g.207957.CDS.515, g.207957.CDS.3317, g.207957.CDS.2383, g.207957.CDS.5023, g.207957.CDS.2551

Subsystem: Folate metabolism